One subsystem of AGORA2 Escherichia coli KTE190, a genome-scale metabolic model of Escherichia coli KTE190, version 2.01: 1151 reactions (part 3 of 5).

453. Deoxyribose transport via ABC system, periplasmatic
   ATP [cytosol] + 2-deoxy-D-ribose [periplasm] + H2O [cytosol] → ADP [cytosol] + 2-deoxy-D-ribose [cytosol] + H+ [cytosol] + phosphate [cytosol]

454. Deoxyuridine diffusion extracellular to periplasm
   Deoxyuridine [extracellular space] ⇌ Deoxyuridine [periplasm]

455. deoxyuridine transport in via proton symport, periplasmatic
   Deoxyuridine [periplasm] + H+ [periplasm] → Deoxyuridine [cytosol] + H+ [cytosol]

456. Dextrorphan O-Glucuronide diffusion extracellular to periplasm
   Dextrorphan O-Glucuronide [extracellular space] ⇌ Dextrorphan O-Glucuronide [periplasm]

457. Glucuronate transport in via proton symport Dextrorphan O-Glucuronide, periplasmatic
   Dextrorphan O-Glucuronide [periplasm] + H+ [periplasm] → Dextrorphan O-Glucuronide [cytosol] + H+ [cytosol]

458. beta-glucuronidase reaction product export Dextrorphan, periplasmatic
   Dextrorphan [cytosol] → Dextrorphan [periplasm]

459. Dextrorphan diffusion extracellular to periplasm
   Dextrorphan [extracellular space] ⇌ Dextrorphan [periplasm]

460. Efavirenz Glucuronide diffusion extracellular to periplasm
   Efavirenz Glucuronide [extracellular space] ⇌ Efavirenz Glucuronide [periplasm]

461. Glucuronate transport in via proton symport Efavirenz Glucuronide, periplasmatic
   Efavirenz Glucuronide [periplasm] + H+ [periplasm] → Efavirenz Glucuronide [cytosol] + H+ [cytosol]

462. beta-glucuronidase reaction product export Efavirenz, periplasmatic
   Efavirenz [cytosol] → Efavirenz [periplasm]

463. Efavirenz diffusion extracellular to periplasm
   Efavirenz [extracellular space] ⇌ Efavirenz [periplasm]

464. Eltrombopag Glucuronide (M2) diffusion extracellular to periplasm
   Eltrombopag Glucuronide (M2) [extracellular space] ⇌ Eltrombopag Glucuronide (M2) [periplasm]

465. Glucuronate transport in via proton symport Eltrombopag Glucuronide (M2), periplasmatic
   Eltrombopag Glucuronide (M2) [periplasm] + H+ [periplasm] → Eltrombopag Glucuronide (M2) [cytosol] + H+ [cytosol]

466. Eltrombopag M3 (Glucuronide Conjugate) diffusion extracellular to periplasm
   Eltrombopag M3 (Glucuronide Conjugate) [extracellular space] ⇌ Eltrombopag M3 (Glucuronide Conjugate) [periplasm]

467. Glucuronate transport in via proton symport Eltrombopag M3 (Glucuronide Conjugate), periplasmatic
   Eltrombopag M3 (Glucuronide Conjugate) [periplasm] + H+ [periplasm] → Eltrombopag M3 (Glucuronide Conjugate) [cytosol] + H+ [cytosol]

468. Eltrombopag M4 (Glucuronide Conjugate) diffusion extracellular to periplasm
   Eltrombopag M4 (Glucuronide Conjugate) [extracellular space] ⇌ Eltrombopag M4 (Glucuronide Conjugate) [periplasm]

469. Glucuronate transport in via proton symport Eltrombopag M4 (Glucuronide Conjugate), periplasmatic
   Eltrombopag M4 (Glucuronide Conjugate) [periplasm] + H+ [periplasm] → Eltrombopag M4 (Glucuronide Conjugate) [cytosol] + H+ [cytosol]

470. beta-glucuronidase reaction product export Eltrombopag, periplasmatic
   Eltrombopag [cytosol] → Eltrombopag [periplasm]

471. Eltrombopag diffusion extracellular to periplasm
   Eltrombopag [extracellular space] ⇌ Eltrombopag [periplasm]

472. 17beta-estradiol 3-glucosiduronic acid diffusion extracellular to periplasm
   17beta-estradiol 3-glucosiduronic acid [extracellular space] ⇌ 17beta-estradiol 3-glucosiduronic acid [periplasm]

473. Glucuronate transport in via proton symport estradiol-17-glucuronide, periplasmatic
   17beta-estradiol 3-glucosiduronic acid [periplasm] + H+ [periplasm] → 17beta-estradiol 3-glucosiduronic acid [cytosol] + H+ [cytosol]

474. beta-glucuronidase reaction product export estradiol, periplasmatic
   Estradiol c [cytosol] → Estradiol c [periplasm]

475. estradiol diffusion extracellular to periplasm
   Estradiol c [extracellular space] ⇌ Estradiol c [periplasm]

476. 16-Glucuronide-estriol diffusion extracellular to periplasm
   16-Glucuronide-estriol [extracellular space] ⇌ 16-Glucuronide-estriol [periplasm]

477. Glucuronate transport in via proton symport estriol-16-glucuronide, periplasmatic
   16-Glucuronide-estriol [periplasm] + H+ [periplasm] → 16-Glucuronide-estriol [cytosol] + H+ [cytosol]

478. beta-glucuronidase reaction product export estriol, periplasmatic
   Estriol c [cytosol] → Estriol c [periplasm]

479. estriol diffusion extracellular to periplasm
   Estriol c [extracellular space] ⇌ Estriol c [periplasm]

480. estrone 3-glucosiduronic acid diffusion extracellular to periplasm
   estrone 3-glucosiduronic acid [extracellular space] ⇌ estrone 3-glucosiduronic acid [periplasm]

481. Glucuronate transport in via proton symport Estrone-3-glucuronide, periplasmatic
   estrone 3-glucosiduronic acid [periplasm] + H+ [periplasm] → estrone 3-glucosiduronic acid [cytosol] + H+ [cytosol]

482. estrone diffusion extracellular to periplasm
   Estrone cytosol [extracellular space] ⇌ Estrone cytosol [periplasm]

483. beta-glucuronidase reaction product export estrone, periplasmatic
   Estrone cytosol [cytosol] → Estrone cytosol [periplasm]

484. etha[c] diffusion extracellular to periplasm
   Ethanolamine [extracellular space] ⇌ Ethanolamine [periplasm]

485. Ethanolamine transport in via proton symport, periplasmatic
   Ethanolamine [periplasm] + H+ [periplasm] → Ethanolamine [cytosol] + H+ [cytosol]

486. ethanesulfonate diffusion extracellular to periplasm
   ethanesulfonate [extracellular space] ⇌ ethanesulfonate [periplasm]

487. ethanesulfonate transport via ABC system, periplasmatic
   ATP [cytosol] + ethanesulfonate [periplasm] + H2O [cytosol] → ADP [cytosol] + ethanesulfonate [cytosol] + H+ [cytosol] + phosphate [cytosol]

488. ethanol diffusion extracellular to periplasm
   Ethanol [extracellular space] ⇌ Ethanol [periplasm]

489. ethanol reversible transport via proton symport, periplasmatic
   Ethanol [periplasm] + H+ [periplasm] ⇌ Ethanol [cytosol] + H+ [cytosol]

490. Ezetimibe Glucuronide diffusion extracellular to periplasm
   Ezetimibe Glucuronide [extracellular space] ⇌ Ezetimibe Glucuronide [periplasm]

491. Glucuronate transport in via proton symport Ezetimibe Glucuronide, periplasmatic
   Ezetimibe Glucuronide [periplasm] + H+ [periplasm] → Ezetimibe Glucuronide [cytosol] + H+ [cytosol]

492. beta-glucuronidase reaction product export Ezetimibe, periplasmatic
   Ezetimibe [cytosol] → Ezetimibe [periplasm]

493. Ezetimibe diffusion extracellular to periplasm
   Ezetimibe [extracellular space] ⇌ Ezetimibe [periplasm]

494. formaldehyde diffusion extracellular to periplasm
   formaldehyde [extracellular space] ⇌ formaldehyde [periplasm]

495. Free Diffusion, periplasmatic
   formaldehyde [periplasm] ⇌ formaldehyde [cytosol]

496. 5-Fluorocytosine diffusion extracellular to periplasm
   5-Fluorocytosine [extracellular space] ⇌ 5-Fluorocytosine [periplasm]

497. 5-fluorocytosine transport via Faciliated Diffusion, periplasmatic
   5-Fluorocytosine [periplasm] ⇌ 5-Fluorocytosine [cytosol]

498. Fe2+ diffusion extracellular to periplasm
   Fe2+ [extracellular space] ⇌ Fe2+ [periplasm]

499. iron (II) transport via ABC system, periplasmatic
   ATP [cytosol] + Fe2+ [periplasm] + H2O [cytosol] → ADP [cytosol] + Fe2+ [cytosol] + H+ [cytosol] + phosphate [cytosol]

500. Fe3+ diffusion extracellular to periplasm
   Fe3+ [extracellular space] ⇌ Fe3+ [periplasm]

501. iron (III) transport via ABC system, periplasmatic, EC 3.6.3.30
   ATP [cytosol] + Fe3+ [periplasm] + H2O [cytosol] → ADP [cytosol] + Fe3+ [cytosol] + H+ [cytosol] + phosphate [cytosol]

502. iron III transport, periplasmatic
   Fe3+ [periplasm] → Fe3+ [cytosol]

503. Ferrichrome diffusion extracellular to periplasm
   Ferrichrome [extracellular space] ⇌ Ferrichrome [periplasm]

504. Ferrichrome transport via ABC module, periplasmatic, EC 3.6.3.34
   ATP [cytosol] + Ferrichrome [periplasm] + H2O [cytosol] → ADP [cytosol] + Ferrichrome [cytosol] + H+ [cytosol] + phosphate [cytosol]

505. Folate secretion, periplasmatic
   Folate [cytosol] → Folate [periplasm]

506. Folate diffusion extracellular to periplasm
   Folate [extracellular space] ⇌ Folate [periplasm]

507. Formate diffusion extracellular to periplasm
   Formate [extracellular space] ⇌ Formate [periplasm]

508. formate transport in via proton symport, periplasmatic
   Formate [periplasm] + H+ [periplasm] ⇌ Formate [cytosol] + H+ [cytosol]

509. D-Fructuronate diffusion extracellular to periplasm
   D-Fructuronate [extracellular space] ⇌ D-Fructuronate [periplasm]

510. D-fructuronate transport via proton symport, reversible, periplasmatic
   D-Fructuronate [periplasm] + H+ [periplasm] ⇌ D-Fructuronate [cytosol] + H+ [cytosol]

511. D-Fructose diffusion extracellular to periplasm
   D-Fructose [extracellular space] ⇌ D-Fructose [periplasm]

512. D-fructose transport via PEP:Pyr PTS, periplasmatic
   D-Fructose [periplasm] + Phosphoenolpyruvate [cytosol] → D-Fructose 1-phosphate [cytosol] + Pyruvate [cytosol]

513. L-Fucose 1-phosphate diffusion extracellular to periplasm
   L-Fucose 1-phosphate [extracellular space] ⇌ L-Fucose 1-phosphate [periplasm]

514. Fucose 1-phosphate transport via phosphate antiport, periplasmatic
   L-Fucose 1-phosphate [periplasm] + 2 phosphate [cytosol] ⇌ L-Fucose 1-phosphate [cytosol] + 2 phosphate [periplasm]

515. Fumarate diffusion extracellular to periplasm
   Fumarate [extracellular space] ⇌ Fumarate [periplasm]

516. Fumarate transport via proton symport (2 H), periplasmatic
   Fumarate [periplasm] + 2 H+ [periplasm] → Fumarate [cytosol] + 2 H+ [cytosol]

517. Fumarate transport via diffusion, periplasmatic
   Fumarate [cytosol] ⇌ Fumarate [periplasm]

518. fumarate irreversible transport via symport, periplasmatic
   Fumarate [periplasm] + H+ [periplasm] → Fumarate [cytosol] + H+ [cytosol]

519. fluvstatin-glucuronide diffusion extracellular to periplasm
   fluvstatin-glucuronide [extracellular space] ⇌ fluvstatin-glucuronide [periplasm]

520. Glucuronate transport in via proton symport fluvstatin-glucuronide, periplasmatic
   fluvstatin-glucuronide [periplasm] + H+ [periplasm] → fluvstatin-glucuronide [cytosol] + H+ [cytosol]

521. des-isopropyl-dihydro-fluvastatin-tetranor-glucuronide diffusion extracellular to periplasm
   des-isopropyl-dihydro-fluvastatin-tetranor-glucuronide [extracellular space] ⇌ des-isopropyl-dihydro-fluvastatin-tetranor-glucuronide [periplasm]

522. Glucuronate transport in via proton symport des-isopropyl-dihydro-fluvastatin-tetranor-glucuronide, periplasmatic
   des-isopropyl-dihydro-fluvastatin-tetranor-glucuronide [periplasm] + H+ [periplasm] → des-isopropyl-dihydro-fluvastatin-tetranor-glucuronide [cytosol] + H+ [cytosol]

523. beta-glucuronidase reaction product export des-isopropyl-dihydro-fluvastatin-tetranor, periplasmatic
   des-isopropyl-dihydro-fluvastatin-tetranor [cytosol] → des-isopropyl-dihydro-fluvastatin-tetranor [periplasm]

524. des-isopropyl-dihydro-fluvastatin-tetranor diffusion extracellular to periplasm
   des-isopropyl-dihydro-fluvastatin-tetranor [extracellular space] ⇌ des-isopropyl-dihydro-fluvastatin-tetranor [periplasm]

525. beta-glucuronidase reaction product export fluvastatin, periplasmatic
   fluvastatin [cytosol] → fluvastatin [periplasm]

526. fluvastatin diffusion extracellular to periplasm
   fluvastatin [extracellular space] ⇌ fluvastatin [periplasm]

527. D-Glucose 6-phosphate diffusion extracellular to periplasm
   D-Glucose 6-phosphate [extracellular space] ⇌ D-Glucose 6-phosphate [periplasm]

528. Glucose-6-phosphate transport via phosphate antiport, periplasmatic
   D-Glucose 6-phosphate [periplasm] + 2 phosphate [cytosol] → D-Glucose 6-phosphate [cytosol] + 2 phosphate [periplasm]

529. D-Galactonate diffusion extracellular to periplasm
   D-Galactonate [extracellular space] ⇌ D-Galactonate [periplasm]

530. D-galactonate transport via proton symport, reversible, periplasmatic
   D-Galactonate [periplasm] + H+ [periplasm] ⇌ D-Galactonate [cytosol] + H+ [cytosol]

531. D-Galactarate diffusion extracellular to periplasm
   D-Galactarate [extracellular space] ⇌ D-Galactarate [periplasm]

532. galactarate transport in via proton symport, periplasmatic
   D-Galactarate [periplasm] + H+ [periplasm] ⇌ D-Galactarate [cytosol] + H+ [cytosol]

533. galactitol diffusion extracellular to periplasm
   galactitol [extracellular space] ⇌ galactitol [periplasm]

534. Galactitol transport via PEP:Pyr PTS, periplasmatic
   galactitol [periplasm] + Phosphoenolpyruvate [cytosol] → Galactitol 1-phosphate [cytosol] + Pyruvate [cytosol]

535. galacturonate transport in via proton symport, periplasmatic
   D-Galacturonate [cytosol] + H+ [cytosol] ⇌ D-Galacturonate [periplasm] + H+ [periplasm]

536. D-Galacturonate diffusion extracellular to periplasm
   D-Galacturonate [extracellular space] ⇌ D-Galacturonate [periplasm]

537. D-Galactose diffusion extracellular to periplasm
   D-Galactose [extracellular space] ⇌ D-Galactose [periplasm]

538. D-galactose transport via ABC system, periplasmatic, EC 3.6.3.17
   ATP [cytosol] + D-Galactose [periplasm] + H2O [cytosol] → ADP [cytosol] + D-Galactose [cytosol] + H+ [cytosol] + phosphate [cytosol]

539. Galactose Transport (Uniport), periplasmatic
   D-Galactose [periplasm] ⇌ D-Galactose [cytosol]

540. D-Galactose Transport via Proton Symport, periplasmatic
   D-Galactose [periplasm] + 2 H+ [periplasm] → D-Galactose [cytosol] + 2 H+ [cytosol]

541. D-Glucosamine diffusion extracellular to periplasm
   D-Glucosamine [extracellular space] ⇌ D-Glucosamine [periplasm]

542. D-glucosamine transport via PEP:Pyr PTS, periplasmatic
   D-Glucosamine [periplasm] + Phosphoenolpyruvate [cytosol] → D-Glucosamine 6-phosphate [cytosol] + Pyruvate [cytosol]

543. gamma-butyrobetaine transport, periplasmatic
   gamma-butyrobetaine [cytosol] → gamma-butyrobetaine [periplasm]

544. Glycocholate diffusion extracellular to periplasm
   glycocholate [extracellular space] ⇌ glycocholate [periplasm]

545. glucuronide-conjugate of 3-methoxy-acetaminophen diffusion extracellular to periplasm
   glucuronide-conjugate of 3-methoxy-acetaminophen [extracellular space] ⇌ glucuronide-conjugate of 3-methoxy-acetaminophen [periplasm]

546. Glucuronate transport in via proton symport glucuronide-conjugate of 3-methoxy-acetaminophen, periplasmatic
   glucuronide-conjugate of 3-methoxy-acetaminophen [periplasm] + H+ [periplasm] → glucuronide-conjugate of 3-methoxy-acetaminophen [cytosol] + H+ [cytosol]

547. D-gluconate diffusion extracellular to periplasm
   D-gluconate [extracellular space] ⇌ D-gluconate [periplasm]

548. D-gluconate transport via proton symport, reversible, periplasmatic
   D-gluconate [periplasm] + H+ [periplasm] ⇌ D-gluconate [cytosol] + H+ [cytosol]

549. D-glucarate(2-) diffusion extracellular to periplasm
   D-glucarate(2-) [extracellular space] ⇌ D-glucarate(2-) [periplasm]

550. glucarate transport in via proton symport, periplasmatic
   D-glucarate(2-) [periplasm] + H+ [periplasm] ⇌ D-glucarate(2-) [cytosol] + H+ [cytosol]

551. D-glucuronate diffusion extracellular to periplasm
   D-glucuronate [extracellular space] ⇌ D-glucuronate [periplasm]

552. glucuronate transport in via proton symport, periplasmatic
   D-glucuronate [periplasm] + H+ [periplasm] ⇌ D-glucuronate [cytosol] + H+ [cytosol]

553. D-glucose diffusion extracellular to periplasm
   D-glucose [extracellular space] ⇌ D-glucose [periplasm]

554. D-glucose transport via ABC system, periplasmatic, EC 3.6.3.17
   ATP [cytosol] + D-glucose [periplasm] + H2O [cytosol] → ADP [cytosol] + D-glucose [cytosol] + H+ [cytosol] + phosphate [cytosol]

555. D-glucose transport via PEP:Pyr PTS, periplasmatic
   D-glucose [periplasm] + Phosphoenolpyruvate [cytosol] → D-Glucose 6-phosphate [cytosol] + Pyruvate [cytosol]

556. L-glutamine diffusion extracellular to periplasm
   L-glutamine [extracellular space] ⇌ L-glutamine [periplasm]

557. L-glutamine transport via ABC system, periplasmatic, EC 3.6.3.21
   ATP [cytosol] + L-glutamine [periplasm] + H2O [cytosol] → ADP [cytosol] + L-glutamine [cytosol] + H+ [cytosol] + phosphate [cytosol]

558. L-glutamine reversible transport via proton symport, periplasmatic
   L-glutamine [periplasm] + H+ [periplasm] ⇌ L-glutamine [cytosol] + H+ [cytosol]

559. Galantamine Glucuronide diffusion extracellular to periplasm
   Galantamine Glucuronide [extracellular space] ⇌ Galantamine Glucuronide [periplasm]

560. Glucuronate transport in via proton symport Galantamine Glucuronide, periplasmatic
   Galantamine Glucuronide [periplasm] + H+ [periplasm] → Galantamine Glucuronide [cytosol] + H+ [cytosol]

561. beta-glucuronidase reaction product export Galantamine, periplasmatic
   Galantamine [cytosol] → Galantamine [periplasm]

562. Galantamine diffusion extracellular to periplasm
   Galantamine [extracellular space] ⇌ Galantamine [periplasm]

563. L-glutamate diffusion extracellular to periplasm
   L-glutamate [extracellular space] ⇌ L-glutamate [periplasm]

564. L-glutamate transport via ABC system, periplasmatic, EC 3.6.3.21
   ATP [cytosol] + L-glutamate [periplasm] + H2O [cytosol] → ADP [cytosol] + L-glutamate [cytosol] + H+ [cytosol] + phosphate [cytosol]

565. L-glutamate transport in via proton symport, periplasmatic
   L-glutamate [periplasm] + H+ [periplasm] → L-glutamate [cytosol] + H+ [cytosol]

566. Major Facilitator (Mfs) Tcdb:2.A.18.6.3, periplasmatic
   L-glutamate [periplasm] + Sodium [periplasm] → L-glutamate [cytosol] + Sodium [cytosol]

567. Glycyl-L-asparagine diffusion extracellular to periplasm
   Glycyl-L-asparagine [extracellular space] ⇌ Glycyl-L-asparagine [periplasm]

568. Glycyl-L-asparagine transport via ABC system, periplasmatic
   ATP [cytosol] + Glycyl-L-asparagine [periplasm] + H2O [cytosol] → ADP [cytosol] + Glycyl-L-asparagine [cytosol] + H+ [cytosol] + phosphate [cytosol]

569. Glycyl-L-aspartate diffusion extracellular to periplasm
   Glycyl-L-aspartate [extracellular space] ⇌ Glycyl-L-aspartate [periplasm]

570. Glycyl-L-aspartate transport via ABC system, periplasmatic
   ATP [cytosol] + Glycyl-L-aspartate [periplasm] + H2O [cytosol] → ADP [cytosol] + Glycyl-L-aspartate [cytosol] + H+ [cytosol] + phosphate [cytosol]

571. glycine betaine diffusion extracellular to periplasm
   glycine betaine [extracellular space] ⇌ glycine betaine [periplasm]

572. Glycine betaine transport via ABC system, periplasmatic
   ATP [cytosol] + glycine betaine [periplasm] + H2O [cytosol] → ADP [cytosol] + glycine betaine [cytosol] + H+ [cytosol] + phosphate [cytosol]

573. Glycine betaine transport via proton symport, reversible, periplasmatic
   glycine betaine [periplasm] + H+ [periplasm] ⇌ glycine betaine [cytosol] + H+ [cytosol]

574. Glycerol 3-phosphate diffusion extracellular to periplasm
   Glycerol 3-phosphate [extracellular space] ⇌ Glycerol 3-phosphate [periplasm]

575. sn-Glycerol 3-phosphate transport via ABC system, periplasmatic, EC 3.6.3.20
   ATP [cytosol] + Glycerol 3-phosphate [periplasm] + H2O [cytosol] → ADP [cytosol] + Glycerol 3-phosphate [cytosol] + H+ [cytosol] + phosphate [cytosol]

576. glycerol-3-phosphate transport in via proton symport irreversible, periplasmatic
   Glycerol 3-phosphate [periplasm] + H+ [periplasm] → Glycerol 3-phosphate [cytosol] + H+ [cytosol]

577. glycolate diffusion extracellular to periplasm
   glycolate [extracellular space] ⇌ glycolate [periplasm]

578. glycolate transport via proton symport, reversible, periplasmatic
   glycolate [periplasm] + H+ [periplasm] ⇌ glycolate [cytosol] + H+ [cytosol]

579. Gly-Cys diffusion extracellular to periplasm
   Gly-Cys [extracellular space] ⇌ Gly-Cys [periplasm]

580. Gly-Cys ABC transporter, periplasmatic
   ATP [cytosol] + Gly-Cys [periplasm] + H2O [cytosol] → ADP [cytosol] + Gly-Cys [cytosol] + H+ [cytosol] + phosphate [cytosol]

581. Glycerol diffusion extracellular to periplasm
   Glycerol [extracellular space] ⇌ Glycerol [periplasm]

582. Glycerol Transport via Channel, periplasmatic
   Glycerol [cytosol] ⇌ Glycerol [periplasm]

583. Glycyl-L-glutamine diffusion extracellular to periplasm
   Glycyl-L-glutamine [extracellular space] ⇌ Glycyl-L-glutamine [periplasm]

584. Glycyl-L-glutamine transport via ABC system, periplasmatic
   ATP [cytosol] + Glycyl-L-glutamine [periplasm] + H2O [cytosol] → ADP [cytosol] + Glycyl-L-glutamine [cytosol] + H+ [cytosol] + phosphate [cytosol]

585. Glycyl-L-glutamate diffusion extracellular to periplasm
   Glycyl-L-glutamate [extracellular space] ⇌ Glycyl-L-glutamate [periplasm]

586. Glycyl-L-glutamate transport via ABC system, periplasmatic
   ATP [cytosol] + Glycyl-L-glutamate [periplasm] + H2O [cytosol] → ADP [cytosol] + Glycyl-L-glutamate [cytosol] + H+ [cytosol] + phosphate [cytosol]

587. Glycylleucine diffusion extracellular to periplasm
   Glycylleucine [extracellular space] ⇌ Glycylleucine [periplasm]

588. Transport of Glycylleucine by the Apical Pept1 Amino Acid Transporters, periplasmatic
   Glycylleucine [periplasm] + H+ [periplasm] → Glycylleucine [cytosol] + H+ [cytosol]

589. Glycyl-L-methionine diffusion extracellular to periplasm
   Glycyl-L-methionine [extracellular space] ⇌ Glycyl-L-methionine [periplasm]

590. Glycyl-L-methionine transport via ABC system, periplasmatic
   ATP [cytosol] + Glycyl-L-methionine [periplasm] + H2O [cytosol] → ADP [cytosol] + Glycyl-L-methionine [cytosol] + H+ [cytosol] + phosphate [cytosol]

591. Glycylphenylalanine diffusion extracellular to periplasm
   Glycylphenylalanine [extracellular space] ⇌ Glycylphenylalanine [periplasm]

592. Glycyl-L-phenylalanine transport via ABC system, periplasmatic
   ATP [cytosol] + Glycylphenylalanine [periplasm] + H2O [cytosol] → ADP [cytosol] + Glycylphenylalanine [cytosol] + H+ [cytosol] + phosphate [cytosol]

593. Glycylproline diffusion extracellular to periplasm
   Glycylproline [extracellular space] ⇌ Glycylproline [periplasm]

594. Glycyl-L-proline transport via ABC system, periplasmatic
   ATP [cytosol] + Glycylproline [periplasm] + H2O [cytosol] → ADP [cytosol] + Glycylproline [cytosol] + H+ [cytosol] + phosphate [cytosol]

595. Glycyl-L-tyrosine diffusion extracellular to periplasm
   Glycyl-L-tyrosine [extracellular space] ⇌ Glycyl-L-tyrosine [periplasm]

596. Glycyl-L-tyrosine transport via ABC system, periplasmatic
   ATP [cytosol] + Glycyl-L-tyrosine [periplasm] + H2O [cytosol] → ADP [cytosol] + Glycyl-L-tyrosine [cytosol] + H+ [cytosol] + phosphate [cytosol]

597. Glycine diffusion extracellular to periplasm
   Glycine [extracellular space] ⇌ Glycine [periplasm]

598. Glycine Reversible Transport via Proton Symport, periplasmatic
   Glycine [periplasm] + H+ [periplasm] ⇌ Glycine [cytosol] + H+ [cytosol]

599. Gemfibrozil 1-O-Beta-Glucuronide diffusion extracellular to periplasm
   Gemfibrozil 1-O-Beta-Glucuronide [extracellular space] ⇌ Gemfibrozil 1-O-Beta-Glucuronide [periplasm]

600. Glucuronate transport in via proton symport Gemfibrozil 1-O-Beta-Glucuronide, periplasmatic
   Gemfibrozil 1-O-Beta-Glucuronide [periplasm] + H+ [periplasm] → Gemfibrozil 1-O-Beta-Glucuronide [cytosol] + H+ [cytosol]

601. M3 Glucuronide diffusion extracellular to periplasm
   M3 Glucuronide [extracellular space] ⇌ M3 Glucuronide [periplasm]

602. Glucuronate transport in via proton symport M3 Glucuronide, periplasmatic
   M3 Glucuronide [periplasm] + H+ [periplasm] → M3 Glucuronide [cytosol] + H+ [cytosol]

603. beta-glucuronidase reaction product export Gemfibrozil M3 (Benzoic Acid Metabolite), periplasmatic
   Gemfibrozil M3 (Benzoic Acid Metabolite) [cytosol] → Gemfibrozil M3 (Benzoic Acid Metabolite) [periplasm]

604. Gemfibrozil M3 (Benzoic Acid Metabolite) diffusion extracellular to periplasm
   Gemfibrozil M3 (Benzoic Acid Metabolite) [extracellular space] ⇌ Gemfibrozil M3 (Benzoic Acid Metabolite) [periplasm]

605. M2 Glucuronide diffusion extracellular to periplasm
   M2 Glucuronide [extracellular space] ⇌ M2 Glucuronide [periplasm]

606. Glucuronate transport in via proton symport M2 Glucuronide, periplasmatic
   M2 Glucuronide [periplasm] + H+ [periplasm] → M2 Glucuronide [cytosol] + H+ [cytosol]

607. beta-glucuronidase reaction product export Gemfibrozil M2 (Benzyl Alcohol Metabolite), periplasmatic
   Gemfibrozil M2 (Benzyl Alcohol Metabolite) [cytosol] → Gemfibrozil M2 (Benzyl Alcohol Metabolite) [periplasm]

608. Gemfibrozil M2 (Benzyl Alcohol Metabolite) diffusion extracellular to periplasm
   Gemfibrozil M2 (Benzyl Alcohol Metabolite) [extracellular space] ⇌ Gemfibrozil M2 (Benzyl Alcohol Metabolite) [periplasm]

609. M1 Glucuronide diffusion extracellular to periplasm
   M1 Glucuronide [extracellular space] ⇌ M1 Glucuronide [periplasm]

610. Glucuronate transport in via proton symport M1 Glucuronide, periplasmatic
   M1 Glucuronide [periplasm] + H+ [periplasm] → M1 Glucuronide [cytosol] + H+ [cytosol]

611. beta-glucuronidase reaction product export Gemfibrozil M1 (4-Ring Hydroxylated Metabolite), periplasmatic
   Gemfibrozil M1 (4-Ring Hydroxylated Metabolite) [cytosol] → Gemfibrozil M1 (4-Ring Hydroxylated Metabolite) [periplasm]

612. Gemfibrozil M1 (4-Ring Hydroxylated Metabolite) diffusion extracellular to periplasm
   Gemfibrozil M1 (4-Ring Hydroxylated Metabolite) [extracellular space] ⇌ Gemfibrozil M1 (4-Ring Hydroxylated Metabolite) [periplasm]

613. beta-glucuronidase reaction product export Gemfibrozil, periplasmatic
   Gemfibrozil [cytosol] → Gemfibrozil [periplasm]

614. Gemfibrozil diffusion extracellular to periplasm
   Gemfibrozil [extracellular space] ⇌ Gemfibrozil [periplasm]

615. Guanosine diffusion extracellular to periplasm
   Guanosine [extracellular space] ⇌ Guanosine [periplasm]

616. Guanosine Transport in via Proton Symport Reversible, periplasmatic
   Guanosine [periplasm] + H+ [periplasm] ⇌ Guanosine [cytosol] + H+ [cytosol]

617. glucuronide-thiomethyl-acetaminophen conjugate diffusion extracellular to periplasm
   glucuronide-thiomethyl-acetaminophen conjugate [extracellular space] ⇌ glucuronide-thiomethyl-acetaminophen conjugate [periplasm]

618. Glucuronate transport in via proton symport glucuronide-thiomethyl-acetaminophen conjugate, periplasmatic
   glucuronide-thiomethyl-acetaminophen conjugate [periplasm] + H+ [periplasm] → glucuronide-thiomethyl-acetaminophen conjugate [cytosol] + H+ [cytosol]

619. Water diffusion extracellular to periplasm
   H2O [extracellular space] ⇌ H2O [periplasm]

620. H2O Transport via Diffusion, periplasmatic
   H2O [periplasm] ⇌ H2O [cytosol]

621. hydrogen transport, periplasmatic
   Hydrogen [cytosol] ⇌ Hydrogen [periplasm]

622. Hydrogen diffusion extracellular to periplasm
   Hydrogen [extracellular space] ⇌ Hydrogen [periplasm]

623. Hexadecanoate (n-C16:0) diffusion extracellular to periplasm
   Hexadecanoate (n-C16:0) [extracellular space] ⇌ Hexadecanoate (n-C16:0) [periplasm]

624. Hexadecanoate transport via proton symport, periplasmatic
   H+ [periplasm] + Hexadecanoate (n-C16:0) [periplasm] → H+ [cytosol] + Hexadecanoate (n-C16:0) [cytosol]

625. hexanesulfonate diffusion extracellular to periplasm
   hexanesulfonate [extracellular space] ⇌ hexanesulfonate [periplasm]

626. hexanesulfonate transport via ABC system, periplasmatic
   ATP [cytosol] + H2O [cytosol] + hexanesulfonate [periplasm] → ADP [cytosol] + H+ [cytosol] + hexanesulfonate [cytosol] + phosphate [cytosol]

627. Mercury (Hg+2) ABC transporter, periplasmatic
   ATP [cytosol] + H2O [cytosol] + Hg2+ [cytosol] → ADP [cytosol] + H+ [cytosol] + Hg2+ [periplasm] + phosphate [cytosol]

628. Hg2+ diffusion extracellular to periplasm
   Hg2+ [extracellular space] ⇌ Hg2+ [periplasm]

629. L-histidine diffusion extracellular to periplasm
   L-histidine [extracellular space] ⇌ L-histidine [periplasm]

630. Transport of L-Histidine by Y+ Transporter, periplasmatic
   L-histidine [cytosol] ⇌ L-histidine [periplasm]

631. L-histidine transport via ABC system, periplasmatic, EC 3.6.3.21
   ATP [cytosol] + H2O [cytosol] + L-histidine [periplasm] → ADP [cytosol] + H+ [cytosol] + L-histidine [cytosol] + phosphate [cytosol]

632. L histidine transport in via proton symport, periplasmatic
   H+ [periplasm] + L-histidine [periplasm] → H+ [cytosol] + L-histidine [cytosol]

633. Hesperetin 3,7-Diglucuronide diffusion extracellular to periplasm
   Hesperetin 3,7-Diglucuronide [extracellular space] ⇌ Hesperetin 3,7-Diglucuronide [periplasm]

634. Glucuronate transport in via proton symport Hesperetin 3 7-Diglucuronide, periplasmatic
   H+ [periplasm] + Hesperetin 3,7-Diglucuronide [periplasm] → H+ [cytosol] + Hesperetin 3,7-Diglucuronide [cytosol]

635. Hesperetin 3-O-Glucuronide 7-Sulfate diffusion extracellular to periplasm
   Hesperetin 3-O-Glucuronide 7-Sulfate [extracellular space] ⇌ Hesperetin 3-O-Glucuronide 7-Sulfate [periplasm]

636. Glucuronate transport in via proton symport Hesperetin 3-O-Glucuronide 7-Sulfate, periplasmatic
   H+ [periplasm] + Hesperetin 3-O-Glucuronide 7-Sulfate [periplasm] → H+ [cytosol] + Hesperetin 3-O-Glucuronide 7-Sulfate [cytosol]

637. Hesperetin 3-O-Glucuronide (Aglycone Of Hesperidin) diffusion extracellular to periplasm
   Hesperetin 3-O-Glucuronide (Aglycone Of Hesperidin) [extracellular space] ⇌ Hesperetin 3-O-Glucuronide (Aglycone Of Hesperidin) [periplasm]

638. Glucuronate transport in via proton symport Hesperetin 3-O-Glucuronide (Aglycone Of Hesperidin), periplasmatic
   H+ [periplasm] + Hesperetin 3-O-Glucuronide (Aglycone Of Hesperidin) [periplasm] → H+ [cytosol] + Hesperetin 3-O-Glucuronide (Aglycone Of Hesperidin) [cytosol]

639. beta-glucuronidase reaction product export Hesperetin 3-O-Glucuronide (Aglycone Of Hesperidin), periplasmatic
   Hesperetin 3-O-Glucuronide (Aglycone Of Hesperidin) [cytosol] → Hesperetin 3-O-Glucuronide (Aglycone Of Hesperidin) [periplasm]

640. beta-glucuronidase reaction product export Hesperetin 3-O-Sulfate, periplasmatic
   Hesperetin 3-O-Sulfate [cytosol] → Hesperetin 3-O-Sulfate [periplasm]

641. Hesperetin 3-O-Sulfate diffusion extracellular to periplasm
   Hesperetin 3-O-Sulfate [extracellular space] ⇌ Hesperetin 3-O-Sulfate [periplasm]

642. Hesperetin 7-O-Glucuronide 3-Sulfate diffusion extracellular to periplasm
   Hesperetin 7-O-Glucuronide 3-Sulfate [extracellular space] ⇌ Hesperetin 7-O-Glucuronide 3-Sulfate [periplasm]

643. Glucuronate transport in via proton symport Hesperetin 7-O-Glucuronide 3-Sulfate, periplasmatic
   H+ [periplasm] + Hesperetin 7-O-Glucuronide 3-Sulfate [periplasm] → H+ [cytosol] + Hesperetin 7-O-Glucuronide 3-Sulfate [cytosol]

644. Hesperetin 7-O-Glucuronide (Aglycone Of Hesperidin) diffusion extracellular to periplasm
   Hesperetin 7-O-Glucuronide (Aglycone Of Hesperidin) [extracellular space] ⇌ Hesperetin 7-O-Glucuronide (Aglycone Of Hesperidin) [periplasm]

645. Glucuronate transport in via proton symport Hesperetin 7-O-Glucuronide (Aglycone Of Hesperidin), periplasmatic
   H+ [periplasm] + Hesperetin 7-O-Glucuronide (Aglycone Of Hesperidin) [periplasm] → H+ [cytosol] + Hesperetin 7-O-Glucuronide (Aglycone Of Hesperidin) [cytosol]

646. beta-glucuronidase reaction product export Hesperetin 7-O-Glucuronide (Aglycone Of Hesperidin), periplasmatic
   Hesperetin 7-O-Glucuronide (Aglycone Of Hesperidin) [cytosol] → Hesperetin 7-O-Glucuronide (Aglycone Of Hesperidin) [periplasm]

647. beta-glucuronidase reaction product export Hesperetin 7-O-Sulfate, periplasmatic
   Hesperetin 7-O-Sulfate [cytosol] → Hesperetin 7-O-Sulfate [periplasm]

648. Hesperetin 7-O-Sulfate diffusion extracellular to periplasm
   Hesperetin 7-O-Sulfate [extracellular space] ⇌ Hesperetin 7-O-Sulfate [periplasm]

649. beta-glucuronidase reaction product export Hesperetin, periplasmatic
   Hesperetin [cytosol] → Hesperetin [periplasm]

650. Hesperetin diffusion extracellular to periplasm
   Hesperetin [extracellular space] ⇌ Hesperetin [periplasm]

651. Hypoxanthine diffusion extracellular to periplasm
   Hypoxanthine [extracellular space] ⇌ Hypoxanthine [periplasm]

652. Hypoxanthine transport irreversible, periplasmatic
   Hypoxanthine [periplasm] → Hypoxanthine [cytosol]

653. proton diffusion extracellular to periplasm
   H+ [extracellular space] ⇌ H+ [periplasm]

654. ibuprofen acyl glucuronide diffusion extracellular to periplasm
   ibuprofen acyl glucuronide [extracellular space] ⇌ ibuprofen acyl glucuronide [periplasm]

655. Glucuronate transport in via proton symport ibuprofen acyl glucuronide, periplasmatic
   H+ [periplasm] + ibuprofen acyl glucuronide [periplasm] → H+ [cytosol] + ibuprofen acyl glucuronide [cytosol]

656. beta-glucuronidase reaction product export ibuprofen-S, periplasmatic
   ibuprofen-S [cytosol] → ibuprofen-S [periplasm]

657. ibuprofen-S diffusion extracellular to periplasm
   ibuprofen-S [extracellular space] ⇌ ibuprofen-S [periplasm]

658. L-Idonate diffusion extracellular to periplasm
   L-Idonate [extracellular space] ⇌ L-Idonate [periplasm]

659. L-idonate transport via proton symport, reversible, periplasmatic, EC 3.6.3
   H+ [periplasm] + L-Idonate [periplasm] ⇌ H+ [cytosol] + L-Idonate [cytosol]

660. L-isoleucine diffusion extracellular to periplasm
   L-isoleucine [extracellular space] ⇌ L-isoleucine [periplasm]

661. L-isoleucine transport via ABC system, periplasmatic
   ATP [cytosol] + H2O [cytosol] + L-isoleucine [periplasm] → ADP [cytosol] + H+ [cytosol] + L-isoleucine [cytosol] + phosphate [cytosol]

662. L-isoleucine reversible transport via proton symport, periplasmatic
   H+ [periplasm] + L-isoleucine [periplasm] ⇌ H+ [cytosol] + L-isoleucine [cytosol]

663. Indomethacin Glucuronide diffusion extracellular to periplasm
   Indomethacin Glucuronide [extracellular space] ⇌ Indomethacin Glucuronide [periplasm]

664. Glucuronate transport in via proton symport Indomethacin Glucuronide, periplasmatic
   H+ [periplasm] + Indomethacin Glucuronide [periplasm] → H+ [cytosol] + Indomethacin Glucuronide [cytosol]

665. beta-glucuronidase reaction product export Indomethacin, periplasmatic
   Indomethacin [cytosol] → Indomethacin [periplasm]

666. Indomethacin diffusion extracellular to periplasm
   Indomethacin [extracellular space] ⇌ Indomethacin [periplasm]

667. indole-3-acetate diffusion extracellular to periplasm
   indole-3-acetate [extracellular space] ⇌ indole-3-acetate [periplasm]

668. Indole-3-acetate transport in via proton symport reversible, periplasmatic
   H+ [periplasm] + indole-3-acetate [periplasm] ⇌ H+ [cytosol] + indole-3-acetate [cytosol]

669. Indole diffusion extracellular to periplasm
   Indole [extracellular space] ⇌ Indole [periplasm]

670. Indole transport via proton symport, reversible, periplasmatic
   H+ [periplasm] + Indole [periplasm] ⇌ H+ [cytosol] + Indole [cytosol]

671. Inosine diffusion extracellular to periplasm
   Inosine [extracellular space] ⇌ Inosine [periplasm]

672. Inosine Transport in via Proton Symport, Reversible, periplasmatic
   H+ [periplasm] + Inosine [periplasm] ⇌ H+ [cytosol] + Inosine [cytosol]

673. Indanyl Glucuronide M1 diffusion extracellular to periplasm
   Indanyl Glucuronide M1 [extracellular space] ⇌ Indanyl Glucuronide M1 [periplasm]

674. Glucuronate transport in via proton symport Indanyl Glucuronide M1, periplasmatic
   H+ [periplasm] + Indanyl Glucuronide M1 [periplasm] → H+ [cytosol] + Indanyl Glucuronide M1 [cytosol]

675. beta-glucuronidase reaction product export Indinavir, periplasmatic
   Indinavir [cytosol] → Indinavir [periplasm]

676. Indinavir diffusion extracellular to periplasm
   Indinavir [extracellular space] ⇌ Indinavir [periplasm]

677. Isethionic acid diffusion extracellular to periplasm
   Isethionic acid [extracellular space] ⇌ Isethionic acid [periplasm]

678. isethionate transport via ABC system, periplasmatic
   ATP [cytosol] + H2O [cytosol] + Isethionic acid [periplasm] → ADP [cytosol] + H+ [cytosol] + Isethionic acid [cytosol] + phosphate [cytosol]

679. Isoniazid diffusion extracellular to periplasm
   Isoniazid [extracellular space] ⇌ Isoniazid [periplasm]

680. Isoniazid permease, periplasmatic
   Isoniazid [periplasm] ⇌ Isoniazid [cytosol]

681. Isosorbide 5-Mononitrate 2-Beta-D-Glucuronide diffusion extracellular to periplasm
   Isosorbide 5-Mononitrate 2-Beta-D-Glucuronide [extracellular space] ⇌ Isosorbide 5-Mononitrate 2-Beta-D-Glucuronide [periplasm]

682. Glucuronate transport in via proton symport Isosorbide 5-Mononitrate 2-Beta-D-Glucuronide, periplasmatic
   H+ [periplasm] + Isosorbide 5-Mononitrate 2-Beta-D-Glucuronide [periplasm] → H+ [cytosol] + Isosorbide 5-Mononitrate 2-Beta-D-Glucuronide [cytosol]

683. beta-glucuronidase reaction product export Isosorbide 5-Mononitrate, periplasmatic
   Isosorbide 5-Mononitrate [cytosol] → Isosorbide 5-Mononitrate [periplasm]

684. Isosorbide 5-Mononitrate  diffusion extracellular to periplasm
   Isosorbide 5-Mononitrate [extracellular space] ⇌ Isosorbide 5-Mononitrate [periplasm]

685. Ketoprofen Glucuronide diffusion extracellular to periplasm
   Ketoprofen Glucuronide [extracellular space] ⇌ Ketoprofen Glucuronide [periplasm]

686. Glucuronate transport in via proton symport Ketoprofen Glucuronide, periplasmatic
   H+ [periplasm] + Ketoprofen Glucuronide [periplasm] → H+ [cytosol] + Ketoprofen Glucuronide [cytosol]

687. beta-glucuronidase reaction product export Ketoprofen (2-(3-Benzoylphenyl)Propionic Acid), periplasmatic
   Ketoprofen (2-(3-Benzoylphenyl)Propionic Acid) [cytosol] → Ketoprofen (2-(3-Benzoylphenyl)Propionic Acid) [periplasm]

Subsystem: Transport, periplasmatic